Alternate Carbon and Nitrogen source, D Amino acids Metabolism in Achromobacter
Subsystem of Fig3A_workspace (cristalzucsd/Achromobacter_xylosoxidans), a genome-scale metabolic model of Achromobacter. It holds 9 reactions and 3 genes.
The model file names no subsystems; reactions are grouped by the subsystem or pathway that their identifiers have in BiGG, VMH, KEGG or MetaCyc, so a group may be only a fragment of its pathway.

1. D Amino acid dehydrogenase  tyr D (R_DAAD11)
   FAD + H2O + 2 H+ + D Tyrosine -> 3-(4-Hydroxyphenyl)pyruvate + FADH2 + Ammonium  (cytosol)
   Genes: G_fig_222_273_peg_3020 or G_fig_222_273_peg_3309

2. D Amino acid dehydrogenase  val D (R_DAAD12)
   FAD + H2O + 2 H+ + D Valine -> 3-Methyl-2-oxobutanoate + FADH2 + Ammonium  (cytosol)
   Genes: G_fig_222_273_peg_3020 or G_fig_222_273_peg_3309

3. D Amino acid dehydrogenase  arg D (R_DAAD2)
   D-Arginine + FAD + H2O -> 2-Oxoarginine + FADH2 + Ammonium  (cytosol)
   Genes: G_fig_222_273_peg_3020 or G_fig_222_273_peg_3309

4. D Amino acid dehydrogenase  leu D (R_DAAD3)
   FAD + H2O + 2 H+ + D Leucine -> 4-Methyl-2-oxopentanoate + FADH2 + Ammonium  (cytosol)
   Genes: G_fig_222_273_peg_3020 or G_fig_222_273_peg_3309

5. D Amino acid dehydrogenase  D met (R_DAAD4)
   FAD + H2O + D-Methionine -> 2-keto-4-methylthiobutyrate + FADH2 + Ammonium  (cytosol)
   Genes: G_fig_222_273_peg_3020 or G_fig_222_273_peg_3309

6. D Amino acid dehydrogenase  orn D (R_DAAD5)
   FAD + H2O + D-Ornithine -> 5-Amino-2-oxopentanoate + FADH2 + Ammonium  (cytosol)
   Genes: G_fig_222_273_peg_3020 or G_fig_222_273_peg_3309

7. D Amino acid dehydrogenase  pro D (R_DAAD7)
   FAD + D-Proline -> 1-Pyrroline-2-carboxylate + FADH2  (cytosol)
   Genes: G_fig_222_273_peg_3020 or G_fig_222_273_peg_3309

8. Delta1 piperideine 2 carboxylate reductase (R_1P2CBXLR)
   1-Pyrroline-2-carboxylate + 2 H+ + NADPH -> NADP+ + L-Proline  (cytosol)
   Genes: G_fig_222_273_peg_503

9. D Amino acid dehydrogenase  ser D (R_DAAD8)
   FAD + H2O + D-Serine -> FADH2 + Hydroxypyruvate + Ammonium  (cytosol)
   Genes: G_fig_222_273_peg_3309